One subsystem of 28189.7 (emmamglass/PATHGENN), a genome-scale metabolic model of Capnocytophaga cynodegmi: 44 reactions and 17 genes.
The model file names no subsystems; reactions are grouped by the subsystem or pathway that their identifiers have in BiGG, VMH, KEGG or MetaCyc, so a group may be only a fragment of its pathway.
Gene identifiers with a prefix, such as pola:BXQ17_06285, appear to be sequence matches in KEGG and can belong to other species.

reaction | equation | compartment | EC | gene rule | PMID
(3R)-3-Hydroxypalmitoyl-[acyl-carrier-protein]:NADP+ oxidoreductase | NADP + R-3-hydroxypalmitoyl-acyl-carrierprotein- + 2 H+ ⇌ NADPH + 3-oxohexadecanoyl-acp | cytosol | 1.1.1.100, 2.3.1.85, 2.3.1.86 | pola:BXQ17_06285 or ccyn:CGC48_01330 or llw:kw2_1765 | -
3-oxoacyl-[acyl-carrier-protein] synthase | Myristoyl-ACP + Malonyl-acyl-carrierprotein- ⇌ CO2 + 3-oxohexadecanoyl-acp + ACP | cytosol | 2.3.1.179, 2.3.1.180, 2.3.1.41 | ccyn:CGC48_05670 or ccyn:CGC48_04985 | -
FabD | H+ + Malonyl-CoA + ACP ⇌ Malonyl-acyl-carrierprotein- + CoA | cytosol | 2.3.1.39, 2.3.1.85, 2.3.1.86 | ccyn:CGC48_10035 | -
3-oxo-hexanoyl-[acyl-carrier protein] synthase | Butyryl-ACP + Malonyl-acyl-carrierprotein- ⇌ CO2 + 3-Oxohexanoyl-[acp] + ACP | cytosol | 2.3.1.179, 2.3.1.180, 2.3.1.41 | ccyn:CGC48_05670 or ccyn:CGC48_04985 | -
3-Hydroxyhexanoyl-[Acyl-Carrier Protein] Reductase | D-3-Hydroxyhexanoyl-[acp] + NADP ⇌ 3-Oxohexanoyl-[acp] + NADPH | cytosol | 1.1.1.100, 2.3.1.85, 2.3.1.86 | pola:BXQ17_06285 or ccyn:CGC48_01330 or llw:kw2_1765 | -
Fatty-Acyl-Acp Hydrolase (N-C8:0) | H2O + Octanoyl-ACP ⇌ octanoate + H+ + ACP | cytosol | 3.1.2.-, 3.1.2.14 | ccyn:CGC48_05930 | -
Fatty-Acyl-Acp Hydrolase (N-C10:0) | Decanoyl-ACP + H2O ⇌ Decanoate + H+ + ACP | cytosol | 3.1.2.-, 3.1.2.14 | ccyn:CGC48_05930 | -
3.1.2.21-RXN | H2O + Dodecanoyl-ACP ⇌ ddca + H+ + ACP | cytosol | 3.1.2.14, 3.1.2.21 | ccyn:CGC48_05930 | -
3-oxo-decanoyl-[acyl-carrier protein] synthase | Octanoyl-ACP + Malonyl-acyl-carrierprotein- ⇌ CO2 + 3-oxodecanoyl-acp + ACP | cytosol | 2.3.1.179, 2.3.1.180, 2.3.1.41 | ccyn:CGC48_05670 or ccyn:CGC48_04985 | -
(3R)-3-Hydroxydecanoyl-[acyl-carrier-protein]:NADP+ oxidoreductase | (R)-3-Hydroxydecanoyl-[acyl-carrier protein] + NADP ⇌ 3-oxodecanoyl-acp + NADPH + H+ | cytosol | 1.1.1.100, 2.3.1.85, 2.3.1.86 | pola:BXQ17_06285 or ccyn:CGC48_01330 or llw:kw2_1765 | -
Beta-Ketoacyl-Acp Synthetase | Dodecanoyl-ACP + Malonyl-acyl-carrierprotein- ⇌ CO2 + 3-oxotetradecanoyl-acp + ACP | cytosol | 2.3.1.179, 2.3.1.180, 2.3.1.41 | ccyn:CGC48_05670 or ccyn:CGC48_04985 | -
3-Oxo-Meristoyl-[Acyl-Carrier Protein] Reductase | HMA + NADP ⇌ 3-oxotetradecanoyl-acp + NADPH | cytosol | 1.1.1.100, 2.3.1.85, 2.3.1.86 | pola:BXQ17_06285 or ccyn:CGC48_01330 or llw:kw2_1765 | -
3-oxo-octanoyl-[acyl-carrier protein] synthase | H+ + Hexanoyl-ACP + Malonyl-acyl-carrierprotein- ⇌ CO2 + 3-oxooctanoyl-acp + ACP | cytosol | 2.3.1.179, 2.3.1.180, 2.3.1.41 | ccyn:CGC48_05670 or ccyn:CGC48_04985 | -
(3R)-3-Hydroxyoctanoyl-[acyl-carrier-protein]:NADP+ oxidoreductase | (R)-3-Hydroxyoctanoyl-[acyl-carrier protein] + NADP ⇌ 3-oxooctanoyl-acp + NADPH + H+ | cytosol | 1.1.1.100, 2.3.1.85, 2.3.1.86 | pola:BXQ17_06285 or ccyn:CGC48_01330 or llw:kw2_1765 | -
Acetoacetyl-[Acyl-Carrier Protein] Synthase | Acetyl-ACP + Malonyl-acyl-carrierprotein- ⇌ CO2 + Acetoacetyl-ACP + ACP | cytosol | 2.3.1.179, 2.3.1.180, 2.3.1.41 | ccyn:CGC48_05670 or ccyn:CGC48_04985 | -
(3R)-3-Hydroxybutanoyl-[acyl-carrier protein]:NADP+ oxidoreductase | (R)-3-Hydroxybutanoyl-[acyl-carrier protein] + NADP ⇌ Acetoacetyl-ACP + NADPH | cytosol | 1.1.1.100, 2.3.1.85, 2.3.1.86 | pola:BXQ17_06285 or ccyn:CGC48_01330 or llw:kw2_1765 | -
3-oxo-dodecanoyl-[acyl-carrier protein] synthase | Decanoyl-ACP + Malonyl-acyl-carrierprotein- ⇌ CO2 + 3-oxododecanoyl-acp + ACP | cytosol | 2.3.1.179, 2.3.1.180, 2.3.1.41 | ccyn:CGC48_05670 or ccyn:CGC48_04985 | -
3-Oxo-Dodecanoyl-[Acyl-Carrier Protein] Reductase | D-3-Hydroxydodecanoyl-[acp] + NADP ⇌ 3-oxododecanoyl-acp + NADPH | cytosol | 1.1.1.100, 2.3.1.85, 2.3.1.86 | pola:BXQ17_06285 or ccyn:CGC48_01330 or llw:kw2_1765 | -
3-Oxoacyl-[Acyl-Carrier-Protein] Synthase Homolog | H+ + hexadecanoyl-acp + Malonyl-acyl-carrierprotein- ⇌ 3-Oxostearoyl-[acp] + CO2 + ACP | cytosol | 2.3.1.-, 2.3.1.179, 2.3.1.41 | ccyn:CGC48_05670 or ccyn:CGC48_04985 | -
acetyl-CoA:[acyl-carrier-protein] S-acetyltransferase | Acetyl-CoA + ACP → CoA + Acetyl-ACP | cytosol | 2.3.1.179, 2.3.1.180, 2.3.1.38 | - | -
ACCOACr | ATP + Acetyl-CoA + H2CO3 → Malonyl-CoA + ADP + Phosphate + H+ | cytosol | 6.4.1.2 | ccyn:CGC48_04700 or ccyn:CGC48_07485 or ccyn:CGC48_01700 or ccyn:CGC48_01695 | -
Acyl-Coenzyme A Ligase | Palmitate + ATP + CoA → Palmitoyl-CoA + PPi + AMP + H+ | cytosol | 6.2.1.3 | ccyn:CGC48_10860 or bgm:CAL15_20670 or ccyn:CGC48_01035 | -
Fatty-Acid Synthase | (R)-3-Hydroxyoctanoyl-[acyl-carrier protein] ⇌ (2E)-Octenoyl-[acp] + H2O | cytosol | 2.3.1.85, 2.3.1.86, 4.2.1.58 | ccyn:CGC48_10470 | -
Enoyl-[Acyl-Carrier-Protein] Reductase (Nadph) (N-C8:0) | NADPH + H+ + (2E)-Octenoyl-[acp] ⇌ NADP + Octanoyl-ACP | cytosol | 1.3.1.10, 1.3.1.39, 2.3.1.85 | ccyn:CGC48_03745 | -
Trans Oct-2-Enoyl-[Acp] Reductase | NAD + Octanoyl-ACP ⇌ NADH + H+ + (2E)-Octenoyl-[acp] | cytosol | 1.3.1.9, 2.3.1.86 | ccyn:CGC48_03745 or ccyn:CGC48_08210 | -
Fatty-Acid Synthase | D-3-Hydroxyhexanoyl-[acp] ⇌ (2E)-Hexenoyl-[acp] + H2O | cytosol | 2.3.1.85, 2.3.1.86, 4.2.1.58 | ccyn:CGC48_10470 | -
Enoyl-[Acyl-Carrier-Protein] Reductase (Nadph) (N-C6:0) | NADPH + H+ + (2E)-Hexenoyl-[acp] ⇌ Hexanoyl-ACP + NADP | cytosol | 1.3.1.10, 1.3.1.39, 2.3.1.85 | ccyn:CGC48_03745 | -
Trans Hex-2-Enoyl-[Acp]-Reductase | NAD + Hexanoyl-ACP ⇌ NADH + H+ + (2E)-Hexenoyl-[acp] | cytosol | 1.3.1.9, 2.3.1.86 | ccyn:CGC48_03745 or ccyn:CGC48_08210 | -
Fatty-Acid Synthase | (R)-3-Hydroxydecanoyl-[acyl-carrier protein] ⇌ (2E)-Decenoyl-[acp] + H2O + H+ | cytosol | 2.3.1.85, 2.3.1.86, 4.2.1.58 | ccyn:CGC48_10470 | -
2enoyl-acp reductase (c10:0) | NAD + Decanoyl-ACP ⇌ NADH + 2 H+ + (2E)-Decenoyl-[acp] | cytosol | 1.3.1.9, 2.3.1.86 | ccyn:CGC48_03745 or ccyn:CGC48_08210 | -
Enoyl-[Acyl-Carrier-Protein] Reductase (Nadph) (N-C10:0) | NADPH + 2 H+ + (2E)-Decenoyl-[acp] ⇌ NADP + Decanoyl-ACP | cytosol | 1.3.1.10, 2.3.1.85 | ccyn:CGC48_03745 | -
Crotonoyl-[Acyl-Carrier-Protein] Hydratase | (R)-3-Hydroxybutanoyl-[acyl-carrier protein] ⇌ But-2-enoyl-[acyl-carrier protein] + H2O | cytosol | 4.2.1.58 | ccyn:CGC48_10470 | -
2enoyl-acp reductase (c4:0) | Butyryl-ACP + NAD ⇌ NADH + 2 H+ + But-2-enoyl-[acyl-carrier protein] | cytosol | 1.3.1.9, 2.3.1.86 | ccyn:CGC48_03745 or ccyn:CGC48_08210 | -
Enoyl-[Acyl-Carrier-Protein] Reductase (Nadph) (N-C4:0) | NADPH + 2 H+ + But-2-enoyl-[acyl-carrier protein] ⇌ NADP + Butyryl-ACP | cytosol | 1.3.1.10 | ccyn:CGC48_03745 | -
Fatty-Acid Synthase | D-3-Hydroxydodecanoyl-[acp] ⇌ (2E)-Dodecenoyl-[acp] + H2O | cytosol | 2.3.1.85, 2.3.1.86, 4.2.1.58 | ccyn:CGC48_10470 | -
Trans Dodec-2-Enoyl-[Acp] Reductase | NAD + Dodecanoyl-ACP ⇌ NADH + 2 H+ + (2E)-Dodecenoyl-[acp] | cytosol | 1.3.1.9, 2.3.1.86 | ccyn:CGC48_03745 or ccyn:CGC48_08210 | -
Enoyl-[Acyl-Carrier-Protein] Reductase (Nadph) (N-C12:0) | NADPH + 2 H+ + (2E)-Dodecenoyl-[acp] ⇌ NADP + Dodecanoyl-ACP | cytosol | 1.3.1.10, 1.3.1.39, 2.3.1.85 | ccyn:CGC48_03745 | -
Fatty-Acid Synthase | HMA ⇌ (2E)-Tetradecenoyl-[acp] + H2O | cytosol | 2.3.1.85, 2.3.1.86, 4.2.1.59 | ccyn:CGC48_10470 | -
C-acyltransferase(decarboxylating, oxoacyl- and enoyl-reducing) | NAD + Myristoyl-ACP ⇌ NADH + 2 H+ + (2E)-Tetradecenoyl-[acp] | cytosol | 1.3.1.9, 2.3.1.86 | ccyn:CGC48_03745 or ccyn:CGC48_08210 | -
C-acyltransferase(decarboxylating, oxoacyl- and enoyl-reducing and | NADP + Myristoyl-ACP ⇌ NADPH + 2 H+ + (2E)-Tetradecenoyl-[acp] | cytosol | 1.3.1.10, 2.3.1.85 | ccyn:CGC48_03745 | -
Fatty-Acid Synthase | 2 H+ + R-3-hydroxypalmitoyl-acyl-carrierprotein- ⇌ (2E)-Hexadecenoyl-[acp] + H2O | cytosol | 2.3.1.85, 2.3.1.86, 4.2.1.61 | ccyn:CGC48_10470 | -
Hexadecanoyl-[Acyl-Carrier Protein:Malonyl-Coa | NADPH + H+ + (2E)-Hexadecenoyl-[acp] ⇌ hexadecanoyl-acp + NADP | cytosol | 1.3.1.10, 2.3.1.85 | ccyn:CGC48_03745 | -
2enoyl-acp reductase (c16:0) | NAD + hexadecanoyl-acp ⇌ NADH + H+ + (2E)-Hexadecenoyl-[acp] | cytosol | 1.3.1.9, 2.3.1.86 | ccyn:CGC48_03745 or ccyn:CGC48_08210 | -
[Acyl-Carrier-Protein] Acetyltransferase | CoA + H+ + hexadecanoyl-acp → Palmitoyl-CoA + ACP | cytosol | - | - | -

Subsystem: Fatty acid biosynthesis